Amino acids and related molecules in an organism or community that the file does not name
Subsystem of 241209_NGAM_coef_update_GAM (AzizBenA/iABA974_SoF1_GEM), a genome-scale metabolic model of an organism or community that the file does not name. It holds 8 reactions and 5 genes.
The model file names no subsystems; reactions are grouped by the subsystem or pathway that their identifiers have in BiGG, VMH, KEGG or MetaCyc, so a group may be only a fragment of its pathway.

1. 3 hydroxyisobutyrate dehydrogenase
   3-Hydroxy-2-methylpropanoate + Nicotinamide adenine dinucleotide → 2-Methyl-3-oxopropanoate + H+ + Nicotinamide adenine dinucleotide - reduced  (cytosol)
   Genes: AAFOLC_02330
   MetaNetX MNXR100632

2. Imidazoleglycerol phosphate dehydratase, EC 4.2.1.19
   D-erythro-1-(Imidazol-4-yl)glycerol 3-phosphate → H2O + 3-(Imidazol-4-yl)-2-oxopropyl phosphate  (cytosol)
   Genes: AAFOLC_03675
   Rhea 11040, 11041; KEGG R03457; MetaNetX MNXR100813

3. Histidinol phosphate transaminase, EC 2.6.1.9
   L-Glutamate + 3-(Imidazol-4-yl)-2-oxopropyl phosphate ⇌ 2-Oxoglutarate + L-Histidinol phosphate  (cytosol)
   Genes: AAFOLC_03665 or AAFOLC_05145
   Rhea 23744, 23745; KEGG R03243; MetaNetX MNXR95852

4. L methionine R oxide reductase  trdrd
   L methionine R oxide + Reduced thioredoxin → H2O + L-Methionine + Oxidized thioredoxin  (cytosol)
   MetaNetX MNXR101485

5. L methionine S oxide reductase  trdrd, EC 1.8.4.13, 1.8.4.14
   L Methionine S oxide + Reduced thioredoxin → H2O + L-Methionine + Oxidized thioredoxin  (cytosol)
   KEGG R02025; MetaNetX MNXR101484

6. Ornithine carbamoyltransferase, EC 2.1.3.3
   Carbamoyl phosphate + L Ornithine ⇌ L-Citrulline + H+ + Phosphate  (cytosol)
   Genes: AAFOLC_05210
   Rhea 19513, 19514; KEGG R01398; MetaNetX MNXR102137

7. Sulfinoalanine decarboxylase, EC 4.1.1.15, 4.1.1.29
   L-Cysteate + H+ → CO2 + Taurine  (cytosol)
   Rhea 25221, 25222; KEGG R01682; MetaNetX MNXR101032

8. 2 keto 4 methylthiobutyrate transamination
   2-keto-4-methylthiobutyrate + L-Aspartate → L-Methionine + Oxaloacetate  (cytosol)
   MetaNetX MNXR105129

Genes: AAFOLC_02330, AAFOLC_03665, AAFOLC_05145, AAFOLC_03675, AAFOLC_05210